Serinicoccus-marinus (paromita98/RECONSTRUCTION-OF-GENOME-SCALE-METABOLIC-MODEL): 4-nitrophenol degradation II
Organism: Serinicoccus marinus
3 reactions and 4 genes.

1. 3-oxoadipate:NAD+ oxidoreductase (rxn02141_c0), EC 1.3.1.32
   H+ + NADH + Maleylacetate => NAD + 3-Oxoadipate  (cytosol)
   Genes: NZ_CP043808_1_1169361_1170830 or NZ_CP043808_1_118565_117198 or NZ_CP043808_1_1233613_1234986 or NZ_CP043808_1_1243233_1244681

2. 3-oxoadipate:NADP+ oxidoreductase (rxn02142_c0), EC 1.3.1.32
   H+ + NADPH + Maleylacetate => NADP + 3-Oxoadipate  (cytosol)
   Genes: NZ_CP043808_1_1169361_1170830 or NZ_CP043808_1_118565_117198 or NZ_CP043808_1_1233613_1234986 or NZ_CP043808_1_1243233_1244681

3. maleylacetate reductase (rxn16086_c0), EC 1.3.1.32
   H+ + NADH + 5-Methylmaleylacetate => NAD + 2-Methyl-3-oxoadipate  (cytosol)
   Genes: NZ_CP043808_1_1169361_1170830 or NZ_CP043808_1_118565_117198 or NZ_CP043808_1_1233613_1234986 or NZ_CP043808_1_1243233_1244681